Generic genome-scale metabolic model of Homo sapiens (QuantitativeBiology/ai-hackathon-humangem): Terpenoid backbone biosynthesis
Organism: Homo sapiens
18 reactions and 15 genes.

1. 3-hydroxy-3-methylglutaryl-CoA synthase (acetoacetyl-CoA), EC 2.3.3.10
   acetoacetyl-CoA + acetyl-CoA + H2O -> CoA + H+ + HMG-CoA  (mitochondria)
   Genes: HMGCS2
   Evidence: PMID 11479731, 11087424, 11108725, 1358203, 7893153

2. decaprenyl diphosphate synthase (farnesyl-PP), EC 2.5.1.91
   farnesyl-PP + 7 isopentenyl-pPP -> all-trans-decaprenyl-diphosphate + 7 PPi  (cytosol)
   Genes: PDSS1 or PDSS2

3. solanesyl-diphosphate:4-hydroxybenzoate nonaprenyltransferase, EC 2.5.1.39
   4-hydroxybenzoate + all-trans-decaprenyl-diphosphate -> 3-decaprenyl-4-hydroxybenzoate + PPi  (mitochondria)
   Genes: COQ2

4. coenzyme Q6, monooxygenase (3-decaprenyl-4-hydroxybenzoate), EC 1.14.13.-
   3-decaprenyl-4-hydroxybenzoate + H+ + NADPH + O2 -> 3,4-dihydroxy-5-all-trans-decaprenylbenzoate + H2O + NADP+  (mitochondria)
   Genes: COQ6

5. coenzyme Q3, methyltransferase (3,4-dihydroxy-5-all-trans-decaprenylbenzoate), EC 2.1.1.114
   3,4-dihydroxy-5-all-trans-decaprenylbenzoate + SAM -> 3-methoxy-4-hydroxy-5-all-trans-decaprenylbenzoate + H+ + SAH  (mitochondria)
   Genes: COQ3

6. 3-methoxy-4-hydroxy-5-all-trans-decaprenylbenzoate decarboxylation, EC 4.1.1.-
   3-methoxy-4-hydroxy-5-all-trans-decaprenylbenzoate + H+ -> 2-methoxy-6-(all-trans-decaprenyl)phenol + CO2  (mitochondria)

7. coenzyme Q6, monooxygenase (2-methoxy-6-(all-trans-decaprenyl)phenol), EC 1.14.13.-
   2-methoxy-6-(all-trans-decaprenyl)phenol + H+ + NADPH + O2 -> 2-methoxy-6-all trans-decaprenyl-2-methoxy-1,4-benzoquinol + H2O + NADP+  (mitochondria)
   Genes: COQ6

8. coenzyme Q5, methyltransferase (2-methoxy-6-all trans...), EC 2.1.1.201
   2-methoxy-6-all trans-decaprenyl-2-methoxy-1,4-benzoquinol + SAM -> 6-methoxy-3-methyl-2-all-trans-decaprenyl-1,4-benzoquinol + H+ + SAH  (mitochondria)
   Genes: COQ5

9. coenzyme Q7, hydroxylase, EC 1.14.-.-
   6-methoxy-3-methyl-2-all-trans-decaprenyl-1,4-benzoquinol + H+ + NADPH + O2 -> 3-demethylubiquinol-10 + H2O + NADP+  (mitochondria)
   Genes: COQ7

10. coenzyme Q3, methyltransferase (3-demethylubiquinol-10), EC 2.1.1.64
   3-demethylubiquinol-10 + SAM -> H+ + SAH + ubiquinol  (mitochondria)
   Genes: COQ3

11. S-(2E,6E)-farnesyl-L-cysteine oxidase, EC 1.8.3.5, 1.8.3.6
   farnesylcysteine + H2O + O2 -> 2-trans,6-trans-farnesal + cysteine + H2O2  (cytosol)
   Genes: PCYOX1

12. [protein] to [protein]-L-cysteine conversion
   [protein] + cysteine -> [protein]-L-cysteine + H2O  (cytosol)

13. farnesyl-diphosphate:protein-cysteine farnesyltransferase, EC 2.5.1.58
   [protein]-L-cysteine + farnesyl-PP -> PPi + S-farnesyl-protein  (cytosol)
   Genes: FNTA and FNTB

14. CAAX protease, EC 3.4.22.-
   H2O + S-farnesyl-protein -> [protein C terminal]-S-farnesyl-L-cysteine + protein N terminal  (cytosol)
   Genes: ZMPSTE24

15. isoprenylcysteine carboxyl methyltransferase, EC 2.1.1.100
   [protein C terminal]-S-farnesyl-L-cysteine + SAM -> [protein C terminal]-S-farnesyl-L-cysteine-methyl ester + SAH  (cytosol)
   Genes: ICMT

16. [protein C terminal]-S-farnesyl-L-cysteine-methyl ester hydrolysis
   [protein C terminal]-S-farnesyl-L-cysteine-methyl ester + H2O -> protein C terminal + S-[(2E,6E)-farnesyl]-L-cysteine methyl ester  (cytosol)

17. NADH:phylloquinone oxidoreductase, EC 1.6.5.2
   H+ + NADH + phylloquinone -> NAD+ + phylloquinol  (cytosol)
   Genes: NQO1

18. MAR20098, EC 2.5.1.87
   farnesyl-PP + 5 isopentenyl-pPP -> dehydrodolichol-diphosphate + 5 PPi  (endoplasmic reticulum)
   Genes: DHDDS